One subsystem of KBase model GCF_000008985.1, a genome-scale metabolic model of Francisella tularensis subsp. tularensis SCHU S4: 18 reactions and 12 genes.
The model file names no subsystems; reactions are grouped by the subsystem or pathway that their identifiers have in BiGG, VMH, KEGG or MetaCyc, so a group may be only a fragment of its pathway.

1. phosphoenolpyruvate:D-arabinose-5-phosphate C-(1-carboxyvinyl)transferase (phosphate-hydrolysing, 2-carboxy-2-oxoethyl-forming), EC 2.5.1.55, 4.1.2.16
   H2O + Phosphoenolpyruvate + D-Arabinose5-phosphate → Phosphate + 3-Deoxy-D-manno-octulosonate8-phosphate  (cytosol)
   Genes: FTT_0701

2. 3-Deoxy-D-manno-octulosonate-8-phosphate 8-phosphohydrolase, EC 3.1.3.45
   H2O + 3-Deoxy-D-manno-octulosonate8-phosphate → Phosphate + KDO  (cytosol)
   Genes: FTT_1027c

3. CTP:3-deoxy-D-manno-octulosonate cytidylyltransferase, EC 2.7.7.38
   CTP + KDO → PPi + H+ + CMP-KDO  (cytosol)
   Genes: FTT_1478c

4. CMP-3-deoxy-D-manno-oct-2-ulosonate:(KDO)-lipid IVA 3-deoxy-D-manno-oct-2-ulosonate transferase, EC 2.4.99.13
   CMP-KDO + KDO-lipid IV(A) → CMP + H+ + kdo2-lipid iva  (cytosol)

5. Endotoxin Synthesis (lauroyl transferase), EC 2.3.1.-, 2.3.1.241
   kdo2-lipid iva + Dodecanoyl-ACP → Lauroyl-KDO2-lipid IV(A) + ACP  (cytosol)
   Genes: FTT_0231c and FTT_0232c

6. Endotoxin Synthesis (myristoyl transferase), EC 2.3.1.-
   Lauroyl-KDO2-lipid IV(A) + Myristoyl-ACP → kdo2-lipid a + ACP  (cytosol)

7. CMP-3-deoxy-D-manno-oct-2-ulosonate:lipid IVA 3-deoxy-D-manno-oct-2-ulosonate transferase, EC 2.4.99.12
   CMP-KDO + Lipid IV(A) → CMP + H+ + KDO-lipid IV(A)  (cytosol)

8. (R)-3-Hydroxytetradecanoly-[acyl-carrier-protein]:UDP-N-acetyl-glucosamine 3-O-(3-hydroxytetradecanoyl)transferase, EC 2.3.1.129
   UDP-N-acetylglucosamine + H+ + HMA → UDP-3-O-(beta-hydroxymyristoyl)-N-acetylglucosamine + ACP  (cytosol)
   Genes: FTT_1569c

9. UDP-3-O-[(3R)-3-hydroxymyristoyl]-N-acetylglucosamine amidohydrolase, EC 3.5.1.108
   H2O + UDP-3-O-(beta-hydroxymyristoyl)-N-acetylglucosamine ⇌ Acetate + UDP-3-O-(beta-hydroxymyristoyl)-D-glucosamine  (cytosol)
   Genes: FTT_0189

10. (3R)-3-hydroxymyristoyl-[acyl-carrier protein]:UDP-3-O-[(3R)-3-hydroxymyristoyl]-alpha-D-glucosamine N-acetyltransferase, EC 2.3.1.191
   UDP-3-O-(beta-hydroxymyristoyl)-D-glucosamine + HMA → UDP-2,3-bis(3-hydroxytetradecanoyl)glucosamine + ACP  (cytosol)
   Genes: FTT_1571c and FTT_0286c

11. UDP-2,3-bis(3-hydroxytetradecanoyl)glucosamine:2,3-bis-(3-hydroxytetradecanoyl)-alpha-D-glucosaminyl-1-phosphate 2,3-bis(3-hydroxytetradecanoyl)-glucosaminyltransferase, EC 2.4.1.182
   UDP-2,3-bis(3-hydroxytetradecanoyl)glucosamine + Lipid X ⇌ UDP + Lipid A disaccharide  (cytosol)
   Genes: FTT_1568c

12. ATP:2,3,2',3'-tetrakis(3-hydroxytetradecanoyl)-D-glucosaminyl-beta-D-1,6-glucosaminyl-alpha-phosphate 4-O'-phosphotransferase, EC 2.7.1.130
   ATP + Lipid A disaccharide ⇌ ADP + H+ + Lipid IV(A)  (cytosol)
   Genes: FTT_0110

13. UDP-2,3-bis[(3R)-3-hydroxymyristoyl]-alpha-D-glucosamine 2,3-bis[(3R)-3-hydroxymyristoyl]-beta-D-glucosaminyl 1-phosphate phosphohydrolase, EC 3.6.1.54
   H2O + UDP-2,3-bis(3-hydroxytetradecanoyl)glucosamine → 2 H+ + UMP + Lipid X  (cytosol)
   Genes: FTT_0436c

14. D-glycero-beta-D-manno-heptose-7-phosphate aldose-ketose-isomerase, EC 5.3.1.28
   Sedoheptulose7-phosphate → D-Glycero-D-manno-heptose7-phosphate  (cytosol)

15. ATP:D-glycero-beta-D-manno-heptose 7-phosphate 1-phosphotransferase, EC 2.7.1.167
   ATP + D-Glycero-D-manno-heptose7-phosphate → ADP + H+ + D-Glycero-D-manno-heptose1-7-bisphosphate  (cytosol)

16. D-glycero-beta-D-manno-heptose 1,7-bisphosphate 7-phosphohydrolase, EC 3.1.3.82
   H2O + D-Glycero-D-manno-heptose1-7-bisphosphate → Phosphate + D-Glycero-D-manno-heptose1-phosphate  (cytosol)

17. ATP:D-glycero-beta-D-manno-heptose 1-phosphate adenylyltransferase, EC 2.7.7.70
   ATP + D-Glycero-D-manno-heptose1-phosphate → PPi + ADP-D-glycero-D-manno-heptose  (cytosol)

18. ADP-D-glycero-D-manno-heptose 6-epimerase, EC 5.1.3.20
   ADP-D-glycero-D-manno-heptose → ADP-L-glycero-D-manno-heptose  (cytosol)

Subsystem: Lipopolysaccharide biosynthesis